One subsystem of Model Exported from COBRA Toolbox (hongzhonglu/yeast_GEM_multi_omics_analysis), a genome-scale metabolic model of Saccharomyces cerevisiae S288C: 10 reactions and 17 genes.

1. glutathione peridoxase
   2 glutathione + hydrogen peroxide → glutathione disulfide + 2 H2O  (cytoplasm)
   Genes: URE2 [YNL229C] or GPX2 [YBR244W] or GRX1 [YCL035C] or GRX2 [YDR513W] or HYR1 [YIR037W] or GPX1 [YKL026C]
   Note: rxnDirection curated (PR #227)

2. glutathione peroxidase, mitochondria
   2 glutathione + hydrogen peroxide → glutathione disulfide + 2 H2O  (cytoplasm)
   Genes: GRX5 [YPL059W]
   Note: rxnDirection curated (PR #227)

3. hydrogen peroxide reductase (thioredoxin)
   H+ + hydrogen peroxide + TRX1 → 2 H2O + TRX1 disulphide  (cytoplasm)
   Genes: (TRX2 [YGR209C] and AHP1 [YLR109W]) or (TRX1 [YLR043C] and AHP1 [YLR109W])
   Note: MetaNetX ID curated (PR #220) | model.S(608,437) curated (PR #222)

4. thioredoxin
   H+ + hydrogen peroxide + TRX1 → 2 H2O + TRX1 disulphide  (cytoplasm)
   Genes: (TRX2 [YGR209C] and DOT5 [YIL010W]) or (DOT5 [YIL010W] and TRX1 [YLR043C])
   Note: MetaNetX ID curated (PR #220) | model.S(607,795) curated (PR #222)

5. thioredoxin reductase (NADPH)
   NADPH + TRX1 disulphide → NADP(+) + TRX1  (cytoplasm)
   Genes: (TRR1 [YDR353W] and TRX2 [YGR209C]) or (TRR1 [YDR353W] and TRX1 [YLR043C]) or TRR1 [YDR353W]
   Note: alternative MetaNetX ID MNXR137353 (PR #220) | model.S(601,796) curated (PR #222)

6. Glutathione-specific gamma-glutamylcyclotransferase (Gamma-GCG) (EC 4.3.2.-)
   glutathione → L-cysteinylglycine + 5-oxo-L-proline  (cytoplasm)
   Genes: GCG1 [YER163C]
   Note: added after new annotation (PR #142)

7. L-cysteinylglycine dipeptidase
   H2O + L-cysteinylglycine ⇌ L-cysteine + L-glycine  (cytoplasm)
   Genes: DUG1 [YFR044C]
   Note: added after new annotation (PR #142)

8. gamma-glutamylcysteine synthetase
   ATP + L-cysteine + L-glutamate → ADP + H+ + L-gamma-glutamyl-L-cysteine + phosphate  (cytoplasm)
   Genes: GSH1 [YJL101C]

9. Cys-Gly metallodipeptidase DUG1 (EC 3.4.13.-) (Deficient in utilization of glutathione protein 1) (GSH degradosomal complex subunit DUG1)
   H2O + R-S-Cysteinylglycine ⇌ L-glycine + S-Substituted L-cysteine  (cytoplasm)
   Genes: DUG1 [YFR044C]
   Note: added after new annotation (PR #142)

10. S-adenosylmethioninamine:cadaverine 3-aminopropyltransferase
   S-adenosylmethioninamine + cadaverine → 5'-S-methyl-5'-thioadenosine + H+ + aminopropylcadaverine  (cytoplasm)
   Genes: SPE3 [YPR069C] or SPE4 [YLR146C]
   Note: New rxns from databases curation (PR #304)

Genes: GSH1, URE2, GPX2, GRX1, GRX2, HYR1, GPX1, GRX5, TRX2, AHP1, TRX1, DOT5, TRR1, GCG1, DUG1, SPE3, SPE4

Subsystem: Glutathione metabolism